Aflatoxin biosynthesis in Ruminococcus sp. SR1/5
Subsystem of Path2Models BMID000000142583, a genome-scale metabolic model of Ruminococcus sp. SR1/5. It holds 1 reaction and 4 genes.
The model assigns no subsystems; reactions are grouped by the KEGG pathway of their KEGG reaction, so a group may be only a fragment of its pathway. Arrows are two-way because the pipeline did not curate directions.

reaction | equation | compartment | EC | gene rule | PMID
MNXR358_i: Acetyl-CoA:carbon-dioxide ligase (ADP-forming) | H(+) + malonyl-CoA(5-) + ADP + phosphate ⇌ acetyl-CoA(4-) + ATP + bicarbonate | intracellular | 6.4.1.2 | CK1_15620 or CK1_15630 or CK1_15650 or CK1_15660 | -

Genes: CK1_15620, CK1_15630, CK1_15650, CK1_15660